# Metabolic pathways - Serratia marcescens WW4 (part 8 of 11)
KEGG pathway smw01100
Organism: Serratia marcescens WW4 (Prokaryotes > Bacteria > Enterobacteria > Serratia)
The steps and any description are KEGG's general ones. This genome's genes are matched to them by orthology.

## Further reactions
Methylphosphonate <=> alpha-D-Ribose 1-methylphosphonate 5-triphosphate. ATP + Methylphosphonate <=> alpha-D-Ribose 1-methylphosphonate 5-triphosphate + Adenine (R10185, EC 2.7.8.37). Catalysed by alpha-D-ribose 1-methylphosphonate 5-triphosphate synthase subunit PhnL: phnL (SMWW4_v1c04590); alpha-D-ribose 1-methylphosphonate 5-triphosphate synthase subunit PhnI: phnI (SMWW4_v1c04620); alpha-D-ribose 1-methylphosphonate 5-triphosphate synthase subunit PhnH: phnH (SMWW4_v1c04630); alpha-D-ribose 1-methylphosphonate 5-triphosphate synthase subunit PhnG: phnG (SMWW4_v1c04640).
alpha-D-Ribose 1-methylphosphonate 5-triphosphate <=> alpha-D-Ribose 1-methylphosphonate 5-phosphate. alpha-D-Ribose 1-methylphosphonate 5-triphosphate + H2O <=> alpha-D-Ribose 1-methylphosphonate 5-phosphate + Diphosphate (R10186, EC 3.6.1.63). Catalysed by alpha-D-ribose 1-methylphosphonate 5-triphosphate diphosphatase: phnM (SMWW4_v1c04580).
alpha-D-Ribose 1-methylphosphonate 5-phosphate <=> alpha-D-Ribose 1,2-cyclic phosphate 5-phosphate. alpha-D-Ribose 1-methylphosphonate 5-phosphate + S-Adenosyl-L-methionine + Reduced acceptor <=> alpha-D-Ribose 1,2-cyclic phosphate 5-phosphate + Methane + L-Methionine + 5'-Deoxyadenosine + Acceptor (R10204, EC 4.7.1.1). Catalysed by alpha-D-ribose 1-methylphosphonate 5-phosphate C-P lyase: phnJ (SMWW4_v1c04610).
alpha-D-Ribose 1,2-cyclic phosphate 5-phosphate <=> D-Ribose 1,5-bisphosphate. alpha-D-Ribose 1,2-cyclic phosphate 5-phosphate + H2O <=> D-Ribose 1,5-bisphosphate (R10205, EC 3.1.4.55). Catalysed by phosphoribosyl 1,2-cyclic phosphate phosphodiesterase: phnP (SMWW4_v1c04550).
D-Ribose 1,5-bisphosphate <=> 5-Phospho-alpha-D-ribose 1-diphosphate. D-Ribose 1,5-bisphosphate + ATP <=> 5-Phospho-alpha-D-ribose 1-diphosphate + ADP (R06836, EC 2.7.4.23). Catalysed by ribose 1,5-bisphosphokinase: phnN (SMWW4_v1c04570).
(R)-Lactate <=> Methylglyoxal. (R)-Lactate <=> Methylglyoxal + H2O (R09796, EC 4.2.1.130). Catalysed by D-lactate dehydratase / protein deglycase: hchA (SMWW4_v1c32350).
Acetyl phosphate <=> Acetate. Acetyl phosphate + H2O <=> Acetate + Orthophosphate (R00317, EC 3.6.1.7). Catalysed by acylphosphatase: yccX (SMWW4_v1c17470).
Pyruvate <=> Acetyl-CoA. Acetyl-CoA + Formate <=> CoA + Pyruvate (R00212, EC 2.3.1.54). Catalysed by formate C-acetyltransferase: SMWW4_v1c16850.
Pyruvate <=> (R)-Lactate. (R)-Lactate + NAD+ <=> Pyruvate + NADH + H+ (R00704, EC 1.1.1.28). Catalysed by D-lactate dehydrogenase (quinone): dld (SMWW4_v1c13420); D-lactate dehydrogenase: ldhA (SMWW4_v1c25860).
Pyruvate <=> L-Cysteine. L-Cysteine + H2O <=> Hydrogen sulfide + Pyruvate + Ammonia (R00782, EC 4.4.1.1, 4.4.1.13). Catalysed by cystathionine gamma-lyase: SMWW4_v1c16110; cysteine-S-conjugate beta-lyase: metC; cysteine-S-conjugate beta-lyase: malY, SMWW4_v1c28050, SMWW4_v1c45170.
L-Cystine <=> Thiocysteine. L-Cystine + H2O <=> Pyruvate + Ammonia + Thiocysteine (R02408, EC 4.4.1.1, 4.4.1.13). Catalysed by cystathionine gamma-lyase: SMWW4_v1c16110; cysteine-S-conjugate beta-lyase: metC; cysteine-S-conjugate beta-lyase: malY, SMWW4_v1c28050, SMWW4_v1c45170.
L-Cysteate <=> 3-Sulfopyruvate. L-Cysteate + 2-Oxoglutarate <=> 3-Sulfopyruvate + L-Glutamate (R02433, EC 2.6.1.1). Catalysed by aspartate aminotransferase: aspC.
D-Alanine <=> D-Alanyl-D-alanine. ATP + 2 D-Alanine <=> ADP + Orthophosphate + D-Alanyl-D-alanine (R01150, EC 6.3.2.4). Catalysed by D-alanine-D-alanine ligase: ddlB (SMWW4_v1c07490), ddlA (SMWW4_v1c13450).
Pyruvate <=> Mercaptopyruvate. Mercaptopyruvate + Thioredoxin <=> Hydrogen sulfide + Pyruvate + Thioredoxin disulfide (R03105, EC 2.8.1.2). Catalysed by thiosulfate/3-mercaptopyruvate sulfurtransferase: sseA (SMWW4_v1c14050).
L-Cysteine <=> D-Cysteine (R00903, EC 5.1.1.10). Catalysed by amino-acid racemase: SMWW4_v1c35300.
D-Cysteine <=> Pyruvate. D-Cysteine + H2O <=> Hydrogen sulfide + Ammonia + Pyruvate (R01874, EC 4.4.1.15). Catalysed by D-cysteine desulfhydrase: dcyD (SMWW4_v1c29360).
Pyruvate <=> Acetate. Pyruvate + Ubiquinone + H2O <=> Acetate + Ubiquinol + CO2 (R03145, EC 1.2.5.1). Catalysed by pyruvate dehydrogenase (quinone): SMWW4_v1c16610.
3-Sulfinylpyruvate <=> 3-Sulfino-L-alanine. 3-Sulfino-L-alanine + 2-Oxoglutarate <=> 3-Sulfinylpyruvate + L-Glutamate (R02619, EC 2.6.1.1). Catalysed by aspartate aminotransferase: aspC.
L-Cysteine + [Enzyme]-cysteine <=> [Enzyme]-S-sulfanylcysteine. [Enzyme]-cysteine + L-Cysteine <=> [Enzyme]-S-sulfanylcysteine + L-Alanine (R07460, EC 2.8.1.7). Catalysed by cysteine desulfurase: iscS (SMWW4_v1c37310).
Pyruvate <=> (R)-Lactate. (R)-Lactate + Quinone <=> Pyruvate + Hydroquinone (R11591, EC 1.1.5.12). Catalysed by D-lactate dehydrogenase (quinone): dld.
Mercaptopyruvate <=> L-Cysteine. L-Cysteine + 2-Oxoglutarate <=> Mercaptopyruvate + Glutamate (R00896, EC 2.6.1.1). Catalysed by aspartate aminotransferase: aspC.
Methylglyoxal <=> Hydroxyacetone. Methylglyoxal + NADPH + H+ <=> Hydroxyacetone + NADP+ (R02528, EC 1.1.1.-). Catalysed by NADP-dependent alcohol dehydrogenase: yqhD (SMWW4_v1c41800).
Phosphoenolpyruvate <=> Pyruvate. Nucleoside triphosphate + Pyruvate <=> NDP + Phosphoenolpyruvate (R02320, EC 2.7.1.40). Catalysed by pyruvate kinase: SMWW4_v1c13140, pykF, pykA.
Oxaloacetate <=> L-Aspartate. L-Aspartate + H2O + Oxygen <=> Oxaloacetate + Ammonia + Hydrogen peroxide (R00357, EC 1.4.3.16). Catalysed by L-aspartate oxidase: nadB.
2-Oxoglutarate <=> Succinyl-CoA. 2-Oxoglutarate + CoA + NAD+ <=> Succinyl-CoA + CO2 + NADH + H+ (R08549, EC 1.2.1.105). Catalysed by 2-oxoglutarate dehydrogenase E1 component: sucA; dihydrolipoyl dehydrogenase: lpd, SMWW4_v1c47070; 2-oxoglutarate dehydrogenase E2 component (dihydrolipoamide succinyltransferase): sucB.
D-Glutamate <=> D-Glutamine. D-Glutamine + H2O <=> D-Glutamate + Ammonia (R01579, EC 3.5.1.2). Catalysed by glutaminase: yneH.
L-Glutamine <=> D-Glutamine (R00579, EC 5.1.1.10). Catalysed by amino-acid racemase: SMWW4_v1c35300.
Succinate semialdehyde <=> 2,4-Dihydroxyhept-2-enedioate. Succinate semialdehyde + Pyruvate <=> 2,4-Dihydroxyhept-2-enedioate (R01647, EC 4.1.2.52). Catalysed by 4-hydroxy-2-oxoheptanedioate aldolase: rhmA (SMWW4_v1c05870).
2-Methylprop-2-enoyl-CoA <=> (S)-3-Hydroxyisobutyryl-CoA. 2-Methylprop-2-enoyl-CoA + H2O <=> (S)-3-Hydroxyisobutyryl-CoA (R04224, EC 4.2.1.17). Catalysed by enoyl-CoA hydratase: paaF; 3-hydroxyacyl-CoA dehydrogenase / enoyl-CoA hydratase / 3-hydroxybutyryl-CoA epimerase: fadJ; 3-hydroxyacyl-CoA dehydrogenase / enoyl-CoA hydratase / 3-hydroxybutyryl-CoA epimerase / enoyl-CoA isomerase: fadB.
(S)-Methylmalonate semialdehyde <=> Propanoyl-CoA. (S)-Methylmalonate semialdehyde + CoA + NAD+ <=> Propanoyl-CoA + CO2 + NADH + H+ (R00935, EC 1.2.1.27). Catalysed by malonate-semialdehyde dehydrogenase (acetylating) / methylmalonate-semialdehyde dehydrogenase: SMWW4_v1c05540, SMWW4_v1c46160.
(S)-Methylmalonate semialdehyde <=> L-3-Aminoisobutanoate. L-Alanine + (S)-Methylmalonate semialdehyde <=> Pyruvate + L-3-Aminoisobutanoate (R04187, EC 2.6.1.18). Catalysed by beta-alanine--pyruvate transaminase: SMWW4_v1c05550.
(9Z,12Z,15Z)-Octadecatrienoic acid <=> Phosphatidylcholine. Phosphatidylcholine + H2O <=> 1-Acyl-sn-glycero-3-phosphocholine + (9Z,12Z,15Z)-Octadecatrienoic acid (R07859, EC 3.1.1.4). Catalysed by phospholipase A1/A2: pldA (SMWW4_v1c02000).
(9Z,12Z,15Z)-Octadecatrienoic acid <=> Phosphatidylcholine. Phosphatidylcholine + H2O <=> 2-Acyl-sn-glycero-3-phosphocholine + (9Z,12Z,15Z)-Octadecatrienoic acid (R07860, EC 3.1.1.32). Catalysed by phospholipase A1/A2: pldA.
D-Phenylalanine <=> Phenylpyruvate. D-Phenylalanine + H2O + Quinone <=> Phenylpyruvate + Ammonia + Hydroquinone (R01374, EC 1.4.5.1). Catalysed by D-amino-acid dehydrogenase: dadA (SMWW4_v1c27560).
Phenylacetic acid <=> Phenylacetaldehyde. Phenylacetaldehyde + NAD+ + H2O <=> Phenylacetic acid + NADH + H+ (R02536, EC 1.2.1.39). Catalysed by phenylacetaldehyde dehydrogenase: feaB (SMWW4_v1c09410).
L-Phenylalanine <=> N-Acetyl-L-phenylalanine. Acetyl-CoA + L-Phenylalanine <=> CoA + N-Acetyl-L-phenylalanine (R00693, EC 2.3.1.53). Catalysed by L-phenylalanine/L-methionine N-acetyltransferase: yhhY (SMWW4_v1c46050).
L-Phenylalanine <=> 2-Phenylacetamide. L-Phenylalanine + Oxygen <=> 2-Phenylacetamide + CO2 (R00698, EC 1.11.1.21). Catalysed by catalase-peroxidase: katG (SMWW4_v1c32380).
4-Hydroxyphenylacetaldehyde <=> 4-Hydroxyphenylacetate. 4-Hydroxyphenylacetaldehyde + NAD+ + H2O <=> 4-Hydroxyphenylacetate + NADH + H+ (R02695, EC 1.2.1.39). Catalysed by phenylacetaldehyde dehydrogenase: feaB.
4-Hydroxyphenylacetate <=> 3,4-Dihydroxyphenylacetate. 4-Hydroxyphenylacetate + Oxygen + NADH + H+ <=> 3,4-Dihydroxyphenylacetate + NAD+ + H2O (R02698, EC 1.14.14.9). Catalysed by 4-hydroxyphenylacetate 3-monooxygenase: SMWW4_v1c05900; flavin reductase (NADH): rutF.
Mandelonitrile <=> Prunasin. Prunasin + H2O <=> Mandelonitrile + D-Glucose (R02558, EC 3.2.1.21). Catalysed by beta-glucosidase: bglX (SMWW4_v1c13490).
Prunasin <=> Amygdalin. Prunasin + D-Glucose <=> Amygdalin + H2O (R02985, EC 3.2.1.21). Catalysed by beta-glucosidase: bglX.
Quercetin <=> Isoquercitrin. Isoquercitrin + H2O <=> Quercetin + beta-D-Glucose (R13065, EC 3.2.1.21). Catalysed by beta-glucosidase: bglX.
4-Coumaryl alcohol <=> p-Hydroxyphenyl lignin (R04007, EC 1.11.1.21). Catalysed by catalase-peroxidase: katG.
Coniferyl alcohol <=> Guaiacyl lignin (R02596, EC 1.11.1.21). Catalysed by catalase-peroxidase: katG.
Sinapyl alcohol <=> Syringyl lignin (R03919, EC 1.11.1.21). Catalysed by catalase-peroxidase: katG.
Itaconate <=> Itaconyl-CoA. ATP + Itaconate + CoA <=> ADP + Orthophosphate + Itaconyl-CoA (R02404, EC 6.2.1.5). Catalysed by succinyl-CoA synthetase alpha subunit: sucD; succinyl-CoA synthetase beta subunit: sucC.
Glycerone phosphate <=> Methylglyoxal. Glycerone phosphate <=> Methylglyoxal + Orthophosphate (R01016, EC 4.2.3.3). Catalysed by methylglyoxal synthase: mgsA (SMWW4_v1c17420).
2-Deoxy-5-keto-D-gluconic acid 6-phosphate <=> 2-Deoxy-5-keto-D-gluconic acid. 2-Deoxy-5-keto-D-gluconic acid + ATP <=> 2-Deoxy-5-keto-D-gluconic acid 6-phosphate + ADP (R05661, EC 2.7.1.92). Catalysed by 5-dehydro-2-deoxygluconokinase: SMWW4_v1c46110.
D-Ribulose 5-phosphate <=> D-Ribulose. ATP + D-Ribulose <=> ADP + D-Ribulose 5-phosphate (R01526, EC 2.7.1.47). Catalysed by D-ribulokinase: araB (SMWW4_v1c46560).
GTP <=> GMP. GTP + H2O <=> GMP + Diphosphate (R00426, EC 3.6.1.9). Catalysed by nucleoside triphosphate diphosphatase: mazG.
GTP <=> Guanosine 3'-diphosphate 5'-triphosphate. ATP + GTP <=> AMP + Guanosine 3'-diphosphate 5'-triphosphate (R00429, EC 2.7.6.5). Catalysed by GTP pyrophosphokinase: relA (SMWW4_v1c07780); GTP diphosphokinase / guanosine-3',5'-bis(diphosphate) 3'-diphosphatase: spoT (SMWW4_v1c47870).
Guanosine 3'-diphosphate 5'-triphosphate <=> Guanosine 3',5'-bis(diphosphate). Guanosine 3'-diphosphate 5'-triphosphate + H2O <=> Guanosine 3',5'-bis(diphosphate) + Orthophosphate (R03409, EC 3.6.1.11, 3.6.1.40). Catalysed by exopolyphosphatase / guanosine-5'-triphosphate,3'-diphosphate pyrophosphatase: gpp (SMWW4_v1c01670), ppx (SMWW4_v1c36520).
Guanosine 3',5'-bis(diphosphate) <=> GDP. Guanosine 3',5'-bis(diphosphate) + H2O <=> GDP + Diphosphate (R00336, EC 3.1.7.2). Catalysed by GTP diphosphokinase / guanosine-3',5'-bis(diphosphate) 3'-diphosphatase: spoT.
GDP <=> GTP. GTP + Pyruvate <=> GDP + Phosphoenolpyruvate (R00430, EC 2.7.1.40). Catalysed by pyruvate kinase: SMWW4_v1c13140, pykF, pykA.
GTP <=> 3',5'-Cyclic GMP. GTP <=> 3',5'-Cyclic GMP + Diphosphate (R00434, EC 4.6.1.1). Catalysed by adenylate cyclase, class 1: cyaA (SMWW4_v1c01880).
3',5'-Cyclic GMP <=> GMP. 3',5'-Cyclic GMP + H2O <=> GMP (R01234, EC 3.1.4.17). Catalysed by 3',5'-cyclic-nucleotide phosphodiesterase: SMWW4_v1c12170.
GMP <=> Guanosine. ATP + Guanosine <=> ADP + GMP (R01228, EC 2.7.1.73). Catalysed by inosine kinase: gsk (SMWW4_v1c10830).
Guanine <=> GMP. GMP + Diphosphate <=> Guanine + 5-Phospho-alpha-D-ribose 1-diphosphate (R01229, EC 2.4.2.22, 2.4.2.8). Catalysed by hypoxanthine phosphoribosyltransferase: SMWW4_v1c41070; xanthine phosphoribosyltransferase: gpt (SMWW4_v1c08890).
Xanthine <=> Xanthosine 5'-phosphate. Xanthosine 5'-phosphate + Diphosphate <=> Xanthine + 5-Phospho-alpha-D-ribose 1-diphosphate (R02142, EC 2.4.2.22, 2.4.2.8). Catalysed by hypoxanthine phosphoribosyltransferase: SMWW4_v1c41070; xanthine phosphoribosyltransferase: gpt.
Xanthosine 5'-phosphate <=> Xanthosine. Xanthosine 5'-phosphate + H2O <=> Xanthosine + Orthophosphate (R02719, EC 3.1.3.5). Catalysed by 5'-nucleotidase: SMWW4_v1c04990; 5'-nucleotidase: nagD; 5'/3'-nucleotidase: surE; 5'-nucleotidase / UDP-sugar diphosphatase: ushA.
Xanthosine <=> Xanthine. Xanthosine + Orthophosphate <=> Xanthine + alpha-D-Ribose 1-phosphate (R02297, EC 2.4.2.1). Catalysed by purine-nucleoside phosphorylase: xapA; purine-nucleoside phosphorylase: deoD; purine/pyrimidine-nucleoside phosphorylase: SMWW4_v1c09890.
dGTP <=> dGMP. dGTP + H2O <=> dGMP + Diphosphate (R01855, EC 3.6.1.-). Catalysed by XTP/dITP diphosphohydrolase: rdgB (SMWW4_v1c41370).
dGTP <=> Deoxyguanosine. dGTP + H2O <=> Deoxyguanosine + Triphosphate (R01856, EC 3.1.5.1). Catalysed by dGTPase: dgt (SMWW4_v1c07740).
Deoxyguanosine <=> dGMP. dGMP + H2O <=> Deoxyguanosine + Orthophosphate (R01968, EC 3.1.3.5, 3.1.3.89). Catalysed by 5'-nucleotidase: SMWW4_v1c04990; 5'-nucleotidase: nagD; 5'/3'-nucleotidase: surE; 5'-deoxynucleotidase: yfbR (SMWW4_v1c34200); 5'-nucleotidase / UDP-sugar diphosphatase: ushA.
Deoxyguanosine <=> Guanine. Deoxyguanosine + Orthophosphate <=> Guanine + 2-Deoxy-D-ribose 1-phosphate (R01969, EC 2.4.2.1). Catalysed by purine-nucleoside phosphorylase: xapA; purine-nucleoside phosphorylase: deoD.
GTP <=> dGTP. GTP + Formate <=> dGTP + CO2 + H2O (R11633, EC 1.1.98.6). Catalysed by ribonucleoside-triphosphate reductase (formate): nrdD (SMWW4_v1c04710).
Dihydrofolate <=> Folate. Dihydrofolate + NAD+ <=> Folate + NADH + H+ (R02235, EC 1.5.1.3). Catalysed by dihydrofolate reductase: folA.
Folate <=> Tetrahydrofolate. Tetrahydrofolate + 2 NAD+ <=> Folate + 2 NADH + 2 H+ (R00937, EC 1.5.1.3). Catalysed by dihydrofolate reductase: folA.
Tetrahydrofolate <=> 10-Formyltetrahydrofolate. 10-Formyltetrahydrofolate + H2O <=> Formate + Tetrahydrofolate (R00944, EC 3.5.1.10). Catalysed by formyltetrahydrofolate deformylase: purU (SMWW4_v1c27260).
Folinic acid <=> 5,10-Methenyltetrahydrofolate. ATP + Folinic acid + H+ <=> ADP + Orthophosphate + 5,10-Methenyltetrahydrofolate (R02301, EC 6.3.3.2). Catalysed by 5-formyltetrahydrofolate cyclo-ligase: SMWW4_v1c40340.
Tetrahydrofolate <=> 10-Formyltetrahydrofolate. L-Methionyl-tRNA + 10-Formyltetrahydrofolate <=> Tetrahydrofolate + N-Formylmethionyl-tRNA (R03940, EC 2.1.2.9). Catalysed by methionyl-tRNA formyltransferase: fmt (SMWW4_v1c44750).
Tetrahydrofolate <=> 5,10-Methenyltetrahydrofolate. 5'-Phosphoribosylglycinamide + 5,10-Methenyltetrahydrofolate + H2O <=> 5'-Phosphoribosyl-N-formylglycinamide + Tetrahydrofolate (R04326, EC 2.1.2.2). Catalysed by phosphoribosylglycinamide formyltransferase 1: purN.
Folate <=> Tetrahydrofolate. Tetrahydrofolate + 2 NADP+ <=> Folate + 2 NADPH + 2 H+ (R00940, EC 1.5.1.3). Catalysed by dihydrofolate reductase: folA.
Dihydrofolate <=> Folate. Dihydrofolate + NADP+ <=> Folate + NADPH + H+ (R02236, EC 1.5.1.3). Catalysed by dihydrofolate reductase: folA.
Thiosulfate <=> Sulfite. Thiosulfate + Cyanide ion <=> Sulfite + Thiocyanate (R01931, EC 2.8.1.1). Catalysed by thiosulfate/3-mercaptopyruvate sulfurtransferase: sseA; thiosulfate sulfurtransferase: glpE (SMWW4_v1c45900).
P1,P4-Bis(5'-adenosyl)tetraphosphate <=> ADP. P1,P4-Bis(5'-adenosyl)tetraphosphate + H2O <=> 2 ADP (R00125, EC 3.6.1.41). Catalysed by bis(5'-nucleosyl)-tetraphosphatase (symmetrical): apaH (SMWW4_v1c07080).
AMP <=> Adenine. AMP + H2O <=> Adenine + D-Ribose 5-phosphate (R00182, EC 3.2.2.4). Catalysed by AMP nucleosidase: amn (SMWW4_v1c31780); pyrimidine/purine-5'-nucleotide nucleosidase: SMWW4_v1c39220.
Adenosine <=> Adenine. Adenosine + Orthophosphate <=> Adenine + alpha-D-Ribose 1-phosphate (R01561, EC 2.4.2.1). Catalysed by purine-nucleoside phosphorylase: xapA; purine-nucleoside phosphorylase: deoD; purine-nucleoside/S-methyl-5'-thioadenosine phosphorylase / adenosine deaminase: SMWW4_v1c08500; purine/pyrimidine-nucleoside phosphorylase: SMWW4_v1c09890.
AMP <=> Adenine. AMP + Diphosphate <=> Adenine + 5-Phospho-alpha-D-ribose 1-diphosphate (R00190, EC 2.4.2.7). Catalysed by adenine phosphoribosyltransferase: apt (SMWW4_v1c10730).
ATP <=> AMP. ATP + H2O <=> AMP + Diphosphate (R00087, EC 3.6.1.9). Catalysed by nucleoside triphosphate diphosphatase: mazG.
ATP <=> 3',5'-Cyclic AMP. ATP <=> 3',5'-Cyclic AMP + Diphosphate (R00089, EC 4.6.1.1). Catalysed by adenylate cyclase, class 1: cyaA.
3',5'-Cyclic AMP <=> AMP. 3',5'-Cyclic AMP + H2O <=> AMP (R00191, EC 3.1.4.17, 3.1.4.53). Catalysed by 3',5'-cyclic-nucleotide phosphodiesterase: SMWW4_v1c12170; 3',5'-cyclic-AMP phosphodiesterase: cpdA (SMWW4_v1c41980).
dATP <=> dADP. dATP + Pyruvate <=> dADP + Phosphoenolpyruvate (R01138, EC 2.7.1.40). Catalysed by pyruvate kinase: SMWW4_v1c13140, pykF, pykA.
dADP <=> dAMP. ATP + dAMP <=> ADP + dADP (R01547, EC 2.7.4.3). Catalysed by adenylate kinase: adk.
dAMP <=> Deoxyadenosine. dAMP + H2O <=> Deoxyadenosine + Orthophosphate (R02088, EC 3.1.3.5, 3.1.3.89). Catalysed by 5'-nucleotidase: SMWW4_v1c04990; 5'-nucleotidase: nagD; 5'/3'-nucleotidase: surE; 5'-deoxynucleotidase: yfbR; 5'-nucleotidase / UDP-sugar diphosphatase: ushA.
Deoxyadenosine <=> Deoxyinosine. Deoxyadenosine + H2O <=> Deoxyinosine + Ammonia (R02556, EC 3.5.4.4). Catalysed by adenosine deaminase: add, SMWW4_v1c46440.
Deoxyadenosine <=> Adenine. Deoxyadenosine + Orthophosphate <=> Adenine + 2-Deoxy-D-ribose 1-phosphate (R02557, EC 2.4.2.1). Catalysed by purine-nucleoside phosphorylase: xapA; purine-nucleoside phosphorylase: deoD.
ATP <=> dATP. ATP + Formate <=> dATP + CO2 + H2O (R11634, EC 1.1.98.6). Catalysed by ribonucleoside-triphosphate reductase (formate): nrdD.
Dimethyl sulfone <=> Methanesulfonic acid. Dimethyl sulfone + 2 Reduced FMN + 2 Oxygen <=> Methanesulfonic acid + Formaldehyde + 2 FMN + 2 H2O (R10203, EC 1.14.14.35). Catalysed by dimethylsulfone monooxygenase: SMWW4_v1c05210.
Methanesulfonic acid <=> Sulfite. Methanesulfonic acid + Reduced FMN + Oxygen <=> FMN + Sulfite + H2O + Formaldehyde (R10206, EC 1.14.14.34, 1.14.14.5). Catalysed by FMN reductase: ssuE (SMWW4_v1c17220); alkanesulfonate monooxygenase: ssuD (SMWW4_v1c17200), SMWW4_v1c31940.
L-Methionine <=> Methanethiol. L-Methionine + H2O <=> Methanethiol + Ammonia + 2-Oxobutanoate (R00654, EC 4.4.1.11). Catalysed by methionine-gamma-lyase: SMWW4_v1c07850.
L-Methionine <=> L-Methionine S-oxide. L-Methionine + Thioredoxin disulfide + H2O <=> L-Methionine S-oxide + Thioredoxin (R02025, EC 1.8.4.14). Catalysed by L-methionine (R)-S-oxide reductase: msrC (SMWW4_v1c21290).
Cob(I)yrinate a,c diamide <=> Adenosyl cobyrinate a,c diamide. Cob(I)yrinate a,c diamide + ATP <=> Adenosyl cobyrinate a,c diamide + Triphosphate (R05220, EC 2.5.1.17). Catalysed by cob(I)alamin adenosyltransferase: btuR.
1-(5'-Phosphoribosyl)-5-amino-4-imidazolecarboxamide <=> 5-Amino-4-imidazolecarboxyamide. 1-(5'-Phosphoribosyl)-5-amino-4-imidazolecarboxamide + Diphosphate <=> 5-Amino-4-imidazolecarboxyamide + 5-Phospho-alpha-D-ribose 1-diphosphate (R04378, EC 2.4.2.7). Catalysed by adenine phosphoribosyltransferase: apt.
IMP <=> Inosine. ATP + Inosine <=> ADP + IMP (R01131, EC 2.7.1.73). Catalysed by inosine kinase: gsk.
Inosine <=> Hypoxanthine. Inosine + H2O <=> Hypoxanthine + D-Ribose (R01770, EC 3.2.2.2). Catalysed by inosine/uridine nucleosidase: rihB (SMWW4_v1c43630).
Hypoxanthine <=> Deoxyinosine. Deoxyinosine + Orthophosphate <=> Hypoxanthine + 2-Deoxy-D-ribose 1-phosphate (R02748, EC 2.4.2.1). Catalysed by purine-nucleoside phosphorylase: xapA; purine-nucleoside phosphorylase: deoD.
IMP <=> Hypoxanthine. IMP + Diphosphate <=> Hypoxanthine + 5-Phospho-alpha-D-ribose 1-diphosphate (R01132, EC 2.4.2.8). Catalysed by hypoxanthine phosphoribosyltransferase: SMWW4_v1c41070.
IMP <=> GMP. IMP + Ammonia + NADP+ <=> GMP + NADPH + H+ (R01134, EC 1.7.1.7). Catalysed by GMP reductase: guaC (SMWW4_v1c07610).
Dimethylallyl diphosphate <=> tRNA containing 6-isopentenyladenosine. Dimethylallyl diphosphate + tRNA adenine <=> Diphosphate + tRNA containing 6-isopentenyladenosine (R01122, EC 2.5.1.75). Catalysed by tRNA dimethylallyltransferase: SMWW4_v1c03720.
3-Methyl-2-oxobutanoic acid <=> L-Valine. L-Valine + Pyruvate <=> 3-Methyl-2-oxobutanoic acid + L-Alanine (R01215, EC 2.6.1.66). Catalysed by valine--pyruvate aminotransferase: avtA (SMWW4_v1c00450); alanine-synthesizing transaminase: alaA.
2-Oxobutanoate <=> Propanoyl-CoA. 2-Oxobutanoate + CoA <=> Propanoyl-CoA + Formate (R06987, EC 2.3.1.54). Catalysed by formate C-acetyltransferase: SMWW4_v1c16850.
D-Fructose <=> D-Fructose 6-phosphate. ATP + D-Fructose <=> ADP + D-Fructose 6-phosphate (R00760, EC 2.7.1.4). Catalysed by fructokinase: mak (SMWW4_v1c09910), SMWW4_v1c41680.
D-Fructose 1-phosphate <=> Glycerone phosphate. D-Fructose 1-phosphate <=> Glycerone phosphate + D-Glyceraldehyde (R02568, EC 4.1.2.13). Catalysed by fructose-bisphosphate aldolase, class II: fbaA; fructose-bisphosphate aldolase, class I: fbaB.
D-Fructose 1-phosphate <=> D-Fructose 1,6-bisphosphate. ATP + D-Fructose 1-phosphate <=> ADP + D-Fructose 1,6-bisphosphate (R13203, EC 2.7.1.56). Catalysed by 1-phosphofructokinase: fruK (SMWW4_v1c33280).
D-Mannose <=> D-Mannose 6-phosphate. Protein N(pi)-phospho-L-histidine + D-Mannose <=> Protein histidine + D-Mannose 6-phosphate (R02630, EC 2.7.1.191). Catalysed by mannose PTS system EIIAB component: manX (SMWW4_v1c28310); mannose PTS system EIIC component: manY (SMWW4_v1c28320); mannose PTS system EIID component: manZ (SMWW4_v1c28330).
D-Fructose <=> D-Fructose 1-phosphate. Protein N(pi)-phospho-L-histidine + D-Fructose <=> Protein histidine + D-Fructose 1-phosphate (R03232, EC 2.7.1.202). Catalysed by fructose PTS system EIIBC or EIIC component: fruA (SMWW4_v1c33270).
alpha-D-Glucose <=> beta-D-Glucose (R01602, EC 5.1.3.3). Catalysed by aldose 1-epimerase: galM.
beta-D-Glucose <=> beta-D-Glucose 6-phosphate. ATP + beta-D-Glucose <=> ADP + beta-D-Glucose 6-phosphate (R01600, EC 2.7.1.2). Catalysed by glucokinase: glk.
alpha-D-Glucose 6-phosphate <=> alpha-D-Glucose. Protein N(pi)-phospho-L-histidine + D-Glucose <=> Protein histidine + alpha-D-Glucose 6-phosphate (R02738, EC 2.7.1.199). Catalysed by sugar PTS system EIIA component: crr (SMWW4_v1c35610); glucose PTS system EIICB or EIICBA component: ptsG (SMWW4_v1c18730); maltose/glucose PTS system EIICB component: malX (SMWW4_v1c22810).
CTP <=> CMP. CTP + H2O <=> CMP + Diphosphate (R00515, EC 3.6.1.65, 3.6.1.9, 3.6.1.-). Catalysed by nucleoside triphosphate diphosphatase: mazG; nucleoside triphosphate pyrophosphatase: yhdE (SMWW4_v1c43700); (d)CTP diphosphatase: nudG (SMWW4_v1c27290).
CMP <=> Cytosine. CMP + H2O <=> Cytosine + D-Ribose 5-phosphate (R00510, EC 3.2.2.10). Catalysed by pyrimidine/purine-5'-nucleotide nucleosidase: SMWW4_v1c39220.
CMP <=> Cytidine. CMP + H2O <=> Cytidine + Orthophosphate (R00511, EC 3.1.3.5). Catalysed by 5'-nucleotidase: SMWW4_v1c04990; 5'-nucleotidase: nagD; 5'/3'-nucleotidase: surE; 5'-nucleotidase / UDP-sugar diphosphatase: ushA.
Cytidine <=> Uridine. Cytidine + H2O <=> Uridine + Ammonia (R01878, EC 3.5.4.5). Catalysed by cytidine deaminase: cdd (SMWW4_v1c15520).
Uridine <=> Uracil. Uridine + H2O <=> Uracil + D-Ribose (R01080, EC 3.2.2.3). Catalysed by pyrimidine-specific ribonucleoside hydrolase: rihA (SMWW4_v1c11780); inosine/uridine nucleosidase: rihB.
Uracil <=> Cytosine. Cytosine + H2O <=> Uracil + Ammonia (R00974, EC 3.5.4.1). Catalysed by cytosine/creatinine deaminase: codA (SMWW4_v1c45490).
Cytidine <=> Cytosine. Cytidine + H2O <=> Cytosine + D-Ribose (R02137, EC 3.2.2.8). Catalysed by pyrimidine-specific ribonucleoside hydrolase: rihA.
Cytidine <=> Cytosine. Cytidine + Orthophosphate <=> Cytosine + alpha-D-Ribose 1-phosphate (R02296, EC 2.4.2.2). Catalysed by purine/pyrimidine-nucleoside phosphorylase: SMWW4_v1c09890.
CMP <=> Cytidine. ATP + Cytidine <=> ADP + CMP (R00513, EC 2.7.1.48). Catalysed by uridine kinase: udk (SMWW4_v1c15600).
CMP <=> Cytidine. UTP + Cytidine <=> UDP + CMP (R00516). Catalysed by uridine kinase: udk.
CMP <=> Cytidine. GTP + Cytidine <=> GDP + CMP (R00517, EC 2.7.1.48). Catalysed by uridine kinase: udk.
CMP <=> Cytidine. dATP + Cytidine <=> dADP + CMP (R01548). Catalysed by uridine kinase: udk.
CMP <=> Cytidine. dGTP + Cytidine <=> dGDP + CMP (R02091). Catalysed by uridine kinase: udk.
CMP <=> Cytidine. dCTP + Cytidine <=> dCDP + CMP (R02371). Catalysed by uridine kinase: udk.
CMP <=> Cytidine. dUTP + Cytidine <=> dUDP + CMP (R02372). Catalysed by uridine kinase: udk.
CDP <=> CMP. ATP + CMP <=> ADP + CDP (R00512, EC 2.7.4.25). Catalysed by CMP/dCMP kinase: cmk (SMWW4_v1c16910).
dCTP <=> dCMP. dCTP + H2O <=> dCMP + Diphosphate (R01668, EC 3.6.1.65). Catalysed by (d)CTP diphosphatase: nudG.
dCTP <=> dUTP. dCTP + H2O <=> dUTP + Ammonia (R02325, EC 3.5.4.13). Catalysed by dCTP deaminase: dcd (SMWW4_v1c15610).
dUDP <=> dUMP. ATP + dUMP <=> ADP + dUDP (R02098, EC 2.7.4.9). Catalysed by dTMP kinase: tmk.
dUTP <=> UTP. UTP + Formate <=> dUTP + CO2 + H2O (R11635, EC 1.1.98.6). Catalysed by ribonucleoside-triphosphate reductase (formate): nrdD.
CTP <=> dCTP. CTP + Formate <=> dCTP + CO2 + H2O (R11636, EC 1.1.98.6). Catalysed by ribonucleoside-triphosphate reductase (formate): nrdD.
L-Serine <=> D-Serine (R00589, EC 5.1.1.10). Catalysed by amino-acid racemase: SMWW4_v1c35300.
D-Serine <=> Pyruvate. D-Serine <=> Pyruvate + Ammonia (R00221, EC 4.3.1.18). Catalysed by D-serine dehydratase: dsdA (SMWW4_v1c24950).
L-Serine <=> Dehydroalanine. L-Serine <=> Dehydroalanine + H2O (R00590, EC 4.3.1.17). Catalysed by L-serine dehydratase: SMWW4_v1c16260, SMWW4_v1c28280.
L-Serine <=> L-Cysteine. L-Serine + Hydrogen sulfide <=> L-Cysteine + H2O (R00891, EC 4.2.1.22). Catalysed by cystathionine beta-synthase: SMWW4_v1c16120.
